Sphingolipid metabolism in Saccharomyces cerevisiae S288C
Subsystem of The Consensus Genome-Scale Metabolic Model of Yeast (SchubertP/DeleteriousGenes), a genome-scale metabolic model of Saccharomyces cerevisiae S288C. It holds 88 reactions and 18 genes.

1. 3alpha,7alpha-Dihydroxy-5beta-cholestan-26-al:NAD+ oxidoreductase (r0688), EC 1.2.1.3
   H2O + NAD + 3alpha,7alpha-Dihydroxy-5beta-cholestan-26-al ⇌ 2 H+ + NADH + 3alpha,7alpha-Dihydroxy-5beta-cholestanate  (cytoplasm)
   Genes: HFD1 [YMR110C]
   KEGG R04506; MetaNetX MNXR108934

2. IPS phospholipase C (r_0596), EC 3.1.4.-
   H2O + mannosylinositol phosphorylceramide A (C24) → ceramide-1 (C24) + mannose-1D-myo-inositol 1-phosphate  (endoplasmic reticulum)
   Genes: ISC1 [YER019W]
   Evidence: PMID 11006294, 18296751

3. ceramide-1 hydroxylase (24C) (r_0259), EC 1.-.-.-
   ceramide-1 (C24) + H+ + NADPH + oxygen → ceramide-2 (C24) + H2O + NADP(+)  (endoplasmic reticulum)
   Genes: SUR2 [YDR297W]
   Evidence: PMID 18296751, 9368039
   MetaNetX MNXR126673

4. ceramide-3 synthase (24C) (r_0267), EC 1.-.-.-
   ceramide-2 (C24) + H+ + NADPH + oxygen → ceramide-3 (C24) + H2O + NADP(+)  (endoplasmic reticulum)
   Genes: SCS7 [YMR272C]
   Evidence: PMID 18296751, 9368039
   MetaNetX MNXR126670

5. ceramide-4 synthase (24C) (r_0269), EC 1.-.-.-
   ceramide-3 (C24) + H+ + NADPH + oxygen → ceramide-4 (C24) + H2O + NADP(+)  (endoplasmic reticulum)
   Genes: SCS7 [YMR272C]
   Evidence: PMID 18296751, 9368039
   MetaNetX MNXR126672

6. dihydroceramidase (r_0342), EC 3.5.1.-
   ceramide-2 (C24) + H2O → lignoceric acid + phytosphingosine  (endoplasmic reticulum)
   Genes: YDC1 [YPL087W]
   Evidence: PMID 10900202, 18296751
   MetaNetX MNXR126696

7. phytoceramidase (r_0919), EC 3.5.1.-
   lignoceric acid + phytosphingosine → ceramide-2 (C24) + H2O  (endoplasmic reticulum)
   Genes: YPC1 [YBR183W]
   Evidence: PMID 10702247, 18296751
   MetaNetX MNXR126696

8. ceramide-2 synthase (24C) (CERS224er), EC 2.3.1.24
   phytosphingosine + tetracosanoyl-CoA → ceramide-2 (C24) + CoA + H+  (endoplasmic reticulum)
   Genes: (LIP1 [YMR298W] and LAC1 [YKL008C]) or (LIP1 [YMR298W] and LAG1 [YHL003C])
   Evidence: PMID 11387200, 15692566, 18296751
   MetaNetX MNXR126660

9. ceramide-2 synthase (26C) (CERS226er), EC 2.3.1.24
   hexacosanoyl-CoA + phytosphingosine → ceramide-2 (C26) + CoA + H+  (endoplasmic reticulum)
   Genes: (LIP1 [YMR298W] and LAC1 [YKL008C]) or (LIP1 [YMR298W] and LAG1 [YHL003C])
   Evidence: PMID 11387200, 15692566, 18296751
   KEGG R06527; MetaNetX MNXR126618

10. ceramide-3 synthase (26C) (r_0268), EC 1.-.-.-
   ceramide-2 (C26) + H+ + NADPH + oxygen → ceramide-3 (C26) + H2O + NADP(+)  (endoplasmic reticulum)
   Genes: SCS7 [YMR272C]
   Evidence: PMID 18296751, 9368039
   MetaNetX MNXR126669

11. ceramide-4 synthase (26C) (r_0270), EC 1.-.-.-
   ceramide-3 (C26) + H+ + NADPH + oxygen → ceramide-4 (C26) + H2O + NADP(+)  (endoplasmic reticulum)
   Genes: SCS7 [YMR272C]
   Evidence: PMID 18296751, 9368039
   MetaNetX MNXR126671

12. dihydroceramidase (r_0343), EC 3.5.1.-
   ceramide-2 (C26) + H2O → cerotic acid + phytosphingosine  (endoplasmic reticulum)
   Genes: YDC1 [YPL087W]
   Evidence: PMID 10900202, 18296751
   MetaNetX MNXR126694

13. sphingolipid long chain base kinase (phytosphingosine) (r_1006), EC 2.7.1.91
   ATP + phytosphingosine → ADP + H+ + phytosphingosine 1-phosphate  (endoplasmic reticulum)
   Genes: LCB5 [YLR260W] or LCB4 [YOR171C]
   Evidence: PMID 18296751, 9677363
   MetaNetX MNXR104440

14. sphingoid base-phosphate phosphatase (phytosphingosine 1-phosphate) (SBPP2er), EC 3.1.3.-
   H2O + phytosphingosine 1-phosphate → phosphate + phytosphingosine  (endoplasmic reticulum)
   Genes: LCB3 [YJL134W] or YSR3 [YKR053C]
   Evidence: PMID 18296751, 9353337, 9419344
   MetaNetX MNXR104281

15. Phytosphingosine phosphate lyase (r_0921), EC 4.1.2.27
   phytosphingosine 1-phosphate → 2-hydroxyhexadecanal + O-phosphoethanolamine  (endoplasmic reticulum)
   Genes: DPL1 [YDR294C]
   Evidence: PMID 18296751, 9334171
   MetaNetX MNXR103262

16. ceramide-1 hydroxylase (24C) (r_0260), EC 1.-.-.-
   ceramide-1 (C24) + H+ + NADPH + oxygen → ceramide-2' (C24) + H2O + NADP(+)  (endoplasmic reticulum)
   Genes: SCS7 [YMR272C]
   Evidence: PMID 18296751, 9368039
   MetaNetX MNXR126668

17. dihydroceramidase (r_0340), EC 3.5.1.-
   ceramide-1 (C24) + H2O → lignoceric acid + sphinganine  (endoplasmic reticulum)
   Genes: YDC1 [YPL087W]
   Evidence: PMID 10900202, 18296751
   MetaNetX MNXR126695

18. ceramide-1 synthase (24C) (CERS124er), EC 2.3.1.24
   sphinganine + tetracosanoyl-CoA → ceramide-1 (C24) + CoA + H+  (endoplasmic reticulum)
   Genes: (LIP1 [YMR298W] and LAC1 [YKL008C]) or (LIP1 [YMR298W] and LAG1 [YHL003C])
   Evidence: PMID 11387200, 15692566, 18296751
   MetaNetX MNXR126659

19. ceramide-1 synthase (26C) (CERS126er), EC 2.3.1.24
   hexacosanoyl-CoA + sphinganine → ceramide-1 (C26) + CoA + H+  (endoplasmic reticulum)
   Genes: (LIP1 [YMR298W] and LAC1 [YKL008C]) or (LIP1 [YMR298W] and LAG1 [YHL003C])
   Evidence: PMID 11387200, 15692566, 18296751
   KEGG R06517; MetaNetX MNXR126619

20. ceramide-1 hydroxylase (26C) (r_0261), EC 1.-.-.-
   ceramide-1 (C26) + H+ + NADPH + oxygen → ceramide-2 (C26) + H2O + NADP(+)  (endoplasmic reticulum)
   Genes: SUR2 [YDR297W]
   Evidence: PMID 18296751, 9368039
   MetaNetX MNXR126661

21. ceramide-1 hydroxylase (26C) (r_0262), EC 1.-.-.-
   ceramide-1 (C26) + H+ + NADPH + oxygen → ceramide-2' (C26) + H2O + NADP(+)  (endoplasmic reticulum)
   Genes: SCS7 [YMR272C]
   Evidence: PMID 18296751, 9368039
   MetaNetX MNXR126662

22. dihydroceramidase (r_0341), EC 3.5.1.-
   ceramide-1 (C26) + H2O → cerotic acid + sphinganine  (endoplasmic reticulum)
   Genes: YDC1 [YPL087W]
   Evidence: PMID 10900202, 18296751

23. phytosphingosine synthesis (r_0922), EC 1.-.-.-
   H+ + NADPH + oxygen + sphinganine → H2O + NADP(+) + phytosphingosine  (endoplasmic reticulum)
   Genes: SUR2 [YDR297W]
   Evidence: PMID 18296751, 9368039
   KEGG R06525; MetaNetX MNXR103263

24. sphingolipid long chain base kinase (sphinganine) (r_1007), EC 2.7.1.91
   ATP + sphinganine → ADP + H+ + sphinganine 1-phosphate  (endoplasmic reticulum)
   Genes: LCB5 [YLR260W] or LCB4 [YOR171C]
   Evidence: PMID 18296751, 9677363
   KEGG R02976; MetaNetX MNXR104439

25. sphingoid base-phosphate phosphatase (sphinganine 1-phosphatase) (SBPP1er), EC 3.1.3.-
   H2O + sphinganine 1-phosphate → phosphate + sphinganine  (endoplasmic reticulum)
   Genes: LCB3 [YJL134W] or YSR3 [YKR053C]
   Evidence: PMID 18296751, 9353337, 9419344
   KEGG R06520; MetaNetX MNXR104280

26. sphinganine phosphate lyase (SGPL11r), EC 4.1.2.27
   sphinganine 1-phosphate → hexadecanal + O-phosphoethanolamine  (endoplasmic reticulum)
   Genes: DPL1 [YDR294C]
   Evidence: PMID 18296751, 9334171
   KEGG R02464; MetaNetX MNXR104365

27. IPS phospholipase C (r_0597), EC 3.1.4.-
   H2O + mannosylinositol phosphorylceramide A (C26) → ceramide-1 (C26) + mannose-1D-myo-inositol 1-phosphate  (endoplasmic reticulum)
   Genes: ISC1 [YER019W]
   Evidence: PMID 11006294, 18296751

28. IPS phospholipase C (r_0598), EC 3.1.4.-
   H2O + mannosylinositol phosphorylceramide B' (C24) → ceramide-2' (C24) + mannose-1D-myo-inositol 1-phosphate  (endoplasmic reticulum)
   Genes: ISC1 [YER019W]
   Evidence: PMID 11006294, 18296751

29. IPS phospholipase C (r_0599), EC 3.1.4.-
   H2O + mannosylinositol phosphorylceramide B' (C26) → ceramide-2' (C26) + mannose-1D-myo-inositol 1-phosphate  (endoplasmic reticulum)
   Genes: ISC1 [YER019W]
   Evidence: PMID 11006294, 18296751

30. IPS phospholipase C (r_0600), EC 3.1.4.-
   H2O + mannosylinositol phosphorylceramide B (C24) → ceramide-2 (C24) + mannose-1D-myo-inositol 1-phosphate  (endoplasmic reticulum)
   Genes: ISC1 [YER019W]
   Evidence: PMID 11006294, 18296751

31. IPS phospholipase C (r_0601), EC 3.1.4.-
   H2O + mannosylinositol phosphorylceramide B (C26) → ceramide-2 (C26) + mannose-1D-myo-inositol 1-phosphate  (endoplasmic reticulum)
   Genes: ISC1 [YER019W]
   Evidence: PMID 11006294, 18296751

32. IPS phospholipase C (r_0602), EC 3.1.4.-
   H2O + mannosylinositol phosphorylceramide C (C24) → ceramide-3 (C24) + mannose-1D-myo-inositol 1-phosphate  (endoplasmic reticulum)
   Genes: ISC1 [YER019W]
   Evidence: PMID 11006294, 18296751

33. IPS phospholipase C (r_0603), EC 3.1.4.-
   H2O + mannosylinositol phosphorylceramide C (C26) → ceramide-3 (C26) + mannose-1D-myo-inositol 1-phosphate  (endoplasmic reticulum)
   Genes: ISC1 [YER019W]
   Evidence: PMID 11006294, 18296751

34. IPS phospholipase C (r_0604), EC 3.1.4.-
   H2O + mannosylinositol phosphorylceramide D (C24) → ceramide-4 (C24) + mannose-1D-myo-inositol 1-phosphate  (endoplasmic reticulum)
   Genes: ISC1 [YER019W]
   Evidence: PMID 11006294, 18296751

35. IPS phospholipase C (r_0605), EC 3.1.4.-
   H2O + mannosylinositol phosphorylceramide D (C26) → ceramide-4 (C26) + mannose-1D-myo-inositol 1-phosphate  (endoplasmic reticulum)
   Genes: ISC1 [YER019W]
   Evidence: PMID 11006294, 18296751

36. IPS phospholipase C (r_0606), EC 3.1.4.-
   H2O + inositol phosphomannosylinositol phosphoceramide A (C24) → ceramide-1 (C24) + mannose-(1D-myo-inositol 1-phosphate)2  (endoplasmic reticulum)
   Genes: ISC1 [YER019W]
   Evidence: PMID 11006294, 18296751

37. IPS phospholipase C (r_0607), EC 3.1.4.-
   H2O + inositol phosphomannosylinositol phosphoceramide A (C26) → ceramide-1 (C26) + mannose-(1D-myo-inositol 1-phosphate)2  (endoplasmic reticulum)
   Genes: ISC1 [YER019W]
   Evidence: PMID 11006294, 18296751

38. IPS phospholipase C (r_0608), EC 3.1.4.-
   H2O + inositol phosphomannosylinositol phosphoceramide B' (C24) → ceramide-2' (C24) + mannose-(1D-myo-inositol 1-phosphate)2  (endoplasmic reticulum)
   Genes: ISC1 [YER019W]
   Evidence: PMID 11006294, 18296751

39. IPS phospholipase C (r_0609), EC 3.1.4.-
   H2O + inositol phosphomannosylinositol phosphoceramide B' (C26) → ceramide-2' (C26) + mannose-(1D-myo-inositol 1-phosphate)2  (endoplasmic reticulum)
   Genes: ISC1 [YER019W]
   Evidence: PMID 11006294, 18296751

40. IPS phospholipase C (r_0610), EC 3.1.4.-
   H2O + inositol phosphomannosylinositol phosphoceramide B (C24) → ceramide-2 (C24) + mannose-(1D-myo-inositol 1-phosphate)2  (endoplasmic reticulum)
   Genes: ISC1 [YER019W]
   Evidence: PMID 11006294, 18296751

41. IPS phospholipase C (r_0611), EC 3.1.4.-
   H2O + inositol phosphomannosylinositol phosphoceramide B (C26) → ceramide-2 (C26) + mannose-(1D-myo-inositol 1-phosphate)2  (endoplasmic reticulum)
   Genes: ISC1 [YER019W]
   Evidence: PMID 11006294, 18296751

42. IPS phospholipase C (r_0612), EC 3.1.4.-
   H2O + inositol phosphomannosylinositol phosphoceramide C (C24) → ceramide-3 (C24) + mannose-(1D-myo-inositol 1-phosphate)2  (endoplasmic reticulum)
   Genes: ISC1 [YER019W]
   Evidence: PMID 11006294, 18296751

43. IPS phospholipase C (r_0613), EC 3.1.4.-
   H2O + inositol phosphomannosylinositol phosphoceramide C (C26) → ceramide-3 (C26) + mannose-(1D-myo-inositol 1-phosphate)2  (endoplasmic reticulum)
   Genes: ISC1 [YER019W]
   Evidence: PMID 11006294, 18296751

44. IPS phospholipase C (r_0614), EC 3.1.4.-
   H2O + inositol phosphomannosylinositol phosphoceramide D (C24) → ceramide-4 (C24) + mannose-(1D-myo-inositol 1-phosphate)2  (endoplasmic reticulum)
   Genes: ISC1 [YER019W]
   Evidence: PMID 11006294, 18296751

45. IPS phospholipase C (r_0615), EC 3.1.4.-
   H2O + inositol phosphomannosylinositol phosphoceramide D (C26) → ceramide-4 (C26) + mannose-(1D-myo-inositol 1-phosphate)2  (endoplasmic reticulum)
   Genes: ISC1 [YER019W]
   Evidence: PMID 11006294, 18296751

46. IPS phospholipase C (r_0616), EC 3.1.4.-
   H2O + inositol-P-ceramide A (C24) → 1D-myo-inositol 3-phosphate + ceramide-1 (C24) + 2 H+  (mitochondrion)
   Genes: ISC1 [YER019W]
   Evidence: PMID 17880915, 18296751

47. IPS phospholipase C (r_0617), EC 3.1.4.-
   H2O + inositol-P-ceramide A (C26) → 1D-myo-inositol 3-phosphate + ceramide-1 (C26) + 2 H+  (mitochondrion)
   Genes: ISC1 [YER019W]
   Evidence: PMID 17880915, 18296751

48. IPS phospholipase C (r_0618), EC 3.1.4.-
   H2O + inositol-P-ceramide B' (C24) → 1D-myo-inositol 3-phosphate + ceramide-2' (C24) + 2 H+  (mitochondrion)
   Genes: ISC1 [YER019W]
   Evidence: PMID 17880915, 18296751

49. IPS phospholipase C (r_0619), EC 3.1.4.-
   H2O + inositol-P-ceramide B' (C26) → 1D-myo-inositol 3-phosphate + ceramide-2' (C26) + 2 H+  (mitochondrion)
   Genes: ISC1 [YER019W]
   Evidence: PMID 17880915, 18296751

50. IPS phospholipase C (r_0620), EC 3.1.4.-
   H2O + inositol-P-ceramide B (C24) → 1D-myo-inositol 3-phosphate + ceramide-2 (C24) + 2 H+  (mitochondrion)
   Genes: ISC1 [YER019W]
   Evidence: PMID 17880915, 18296751

51. IPS phospholipase C (r_0621), EC 3.1.4.-
   H2O + inositol-P-ceramide B (C26) → 1D-myo-inositol 3-phosphate + ceramide-2 (C26) + 2 H+  (mitochondrion)
   Genes: ISC1 [YER019W]
   Evidence: PMID 17880915, 18296751

52. IPS phospholipase C (r_0622), EC 3.1.4.-
   H2O + inositol-P-ceramide C (C24) → 1D-myo-inositol 3-phosphate + ceramide-3 (C24) + 2 H+  (mitochondrion)
   Genes: ISC1 [YER019W]
   Evidence: PMID 17880915, 18296751

53. IPS phospholipase C (r_0623), EC 3.1.4.-
   H2O + inositol-P-ceramide C (C26) → 1D-myo-inositol 3-phosphate + ceramide-3 (C26) + 2 H+  (mitochondrion)
   Genes: ISC1 [YER019W]
   Evidence: PMID 17880915, 18296751

54. IPS phospholipase C (r_0624), EC 3.1.4.-
   H2O + inositol-P-ceramide D (C24) → 1D-myo-inositol 3-phosphate + ceramide-4 (C24) + 2 H+  (mitochondrion)
   Genes: ISC1 [YER019W]
   Evidence: PMID 17880915, 18296751

55. IPS phospholipase C (r_0625), EC 3.1.4.-
   H2O + inositol-P-ceramide D (C26) → 1D-myo-inositol 3-phosphate + ceramide-4 (C26) + 2 H+  (mitochondrion)
   Genes: ISC1 [YER019W]
   Evidence: PMID 17880915, 18296751

56. IPS phospholipase C (r_0626), EC 3.1.4.-
   H2O + mannosylinositol phosphorylceramide A (C24) → ceramide-1 (C24) + mannose-1D-myo-inositol 1-phosphate  (mitochondrion)
   Genes: ISC1 [YER019W]
   Evidence: PMID 17880915, 18296751

57. IPS phospholipase C (r_0627), EC 3.1.4.-
   H2O + mannosylinositol phosphorylceramide A (C26) → ceramide-1 (C26) + mannose-1D-myo-inositol 1-phosphate  (mitochondrion)
   Genes: ISC1 [YER019W]
   Evidence: PMID 17880915, 18296751

58. IPS phospholipase C (r_0628), EC 3.1.4.-
   H2O + mannosylinositol phosphorylceramide B' (C24) → ceramide-2' (C24) + mannose-1D-myo-inositol 1-phosphate  (mitochondrion)
   Genes: ISC1 [YER019W]
   Evidence: PMID 17880915, 18296751

59. IPS phospholipase C (r_0629), EC 3.1.4.-
   H2O + mannosylinositol phosphorylceramide B' (C26) → ceramide-2' (C26) + mannose-1D-myo-inositol 1-phosphate  (mitochondrion)
   Genes: ISC1 [YER019W]
   Evidence: PMID 17880915, 18296751

60. IPS phospholipase C (r_0630), EC 3.1.4.-
   H2O + mannosylinositol phosphorylceramide B (C24) → ceramide-2 (C24) + mannose-1D-myo-inositol 1-phosphate  (mitochondrion)
   Genes: ISC1 [YER019W]
   Evidence: PMID 17880915, 18296751

61. IPS phospholipase C (r_0631), EC 3.1.4.-
   H2O + mannosylinositol phosphorylceramide B (C26) → ceramide-2 (C26) + mannose-1D-myo-inositol 1-phosphate  (mitochondrion)
   Genes: ISC1 [YER019W]
   Evidence: PMID 17880915, 18296751

62. IPS phospholipase C (r_0632), EC 3.1.4.-
   H2O + mannosylinositol phosphorylceramide C (C24) → ceramide-3 (C24) + mannose-1D-myo-inositol 1-phosphate  (mitochondrion)
   Genes: ISC1 [YER019W]
   Evidence: PMID 17880915, 18296751

63. IPS phospholipase C (r_0633), EC 3.1.4.-
   H2O + mannosylinositol phosphorylceramide C (C26) → ceramide-3 (C26) + mannose-1D-myo-inositol 1-phosphate  (mitochondrion)
   Genes: ISC1 [YER019W]
   Evidence: PMID 17880915, 18296751

64. IPS phospholipase C (r_0634), EC 3.1.4.-
   H2O + mannosylinositol phosphorylceramide D (C24) → ceramide-4 (C24) + mannose-1D-myo-inositol 1-phosphate  (mitochondrion)
   Genes: ISC1 [YER019W]
   Evidence: PMID 17880915, 18296751

65. IPS phospholipase C (r_0635), EC 3.1.4.-
   H2O + mannosylinositol phosphorylceramide D (C26) → ceramide-4 (C26) + mannose-1D-myo-inositol 1-phosphate  (mitochondrion)
   Genes: ISC1 [YER019W]
   Evidence: PMID 17880915, 18296751

66. IPS phospholipase C (r_0636), EC 3.1.4.-
   H2O + inositol phosphomannosylinositol phosphoceramide A (C24) → ceramide-1 (C24) + mannose-(1D-myo-inositol 1-phosphate)2  (mitochondrion)
   Genes: ISC1 [YER019W]
   Evidence: PMID 17880915, 18296751

67. IPS phospholipase C (r_0637), EC 3.1.4.-
   H2O + inositol phosphomannosylinositol phosphoceramide A (C26) → ceramide-1 (C26) + mannose-(1D-myo-inositol 1-phosphate)2  (mitochondrion)
   Genes: ISC1 [YER019W]
   Evidence: PMID 17880915, 18296751

68. IPS phospholipase C (r_0638), EC 3.1.4.-
   H2O + inositol phosphomannosylinositol phosphoceramide B' (C24) → ceramide-2' (C24) + mannose-(1D-myo-inositol 1-phosphate)2  (mitochondrion)
   Genes: ISC1 [YER019W]
   Evidence: PMID 17880915, 18296751

69. IPS phospholipase C (r_0639), EC 3.1.4.-
   H2O + inositol phosphomannosylinositol phosphoceramide B' (C26) → ceramide-2' (C26) + mannose-(1D-myo-inositol 1-phosphate)2  (mitochondrion)
   Genes: ISC1 [YER019W]
   Evidence: PMID 17880915, 18296751

70. IPS phospholipase C (r_0640), EC 3.1.4.-
   H2O + inositol phosphomannosylinositol phosphoceramide B (C24) → ceramide-2 (C24) + mannose-(1D-myo-inositol 1-phosphate)2  (mitochondrion)
   Genes: ISC1 [YER019W]
   Evidence: PMID 17880915, 18296751

71. IPS phospholipase C (r_0641), EC 3.1.4.-
   H2O + inositol phosphomannosylinositol phosphoceramide B (C26) → ceramide-2 (C26) + mannose-(1D-myo-inositol 1-phosphate)2  (mitochondrion)
   Genes: ISC1 [YER019W]
   Evidence: PMID 17880915, 18296751

72. IPS phospholipase C (r_0642), EC 3.1.4.-
   H2O + inositol phosphomannosylinositol phosphoceramide C (C24) → ceramide-3 (C24) + mannose-(1D-myo-inositol 1-phosphate)2  (mitochondrion)
   Genes: ISC1 [YER019W]
   Evidence: PMID 17880915, 18296751

73. IPS phospholipase C (r_0643), EC 3.1.4.-
   H2O + inositol phosphomannosylinositol phosphoceramide C (C26) → ceramide-3 (C26) + mannose-(1D-myo-inositol 1-phosphate)2  (mitochondrion)
   Genes: ISC1 [YER019W]
   Evidence: PMID 17880915, 18296751

74. IPS phospholipase C (r_0644), EC 3.1.4.-
   H2O + inositol phosphomannosylinositol phosphoceramide D (C24) → ceramide-4 (C24) + mannose-(1D-myo-inositol 1-phosphate)2  (mitochondrion)
   Genes: ISC1 [YER019W]
   Evidence: PMID 17880915, 18296751

75. IPS phospholipase C (r_0645), EC 3.1.4.-
   H2O + inositol phosphomannosylinositol phosphoceramide D (C26) → ceramide-4 (C26) + mannose-(1D-myo-inositol 1-phosphate)2  (mitochondrion)
   Genes: ISC1 [YER019W]
   Evidence: PMID 17880915, 18296751

76. IPS phospholipase C (r_0646), EC 3.1.4.-
   H2O + inositol-P-ceramide A (C24) → 1D-myo-inositol 1-phosphate + ceramide-1 (C24) + 2 H+  (endoplasmic reticulum)
   Genes: ISC1 [YER019W]
   Evidence: PMID 11006294, 18296751

77. IPS phospholipase C (r_0647), EC 3.1.4.-
   H2O + inositol-P-ceramide A (C26) → 1D-myo-inositol 1-phosphate + ceramide-1 (C26) + 2 H+  (endoplasmic reticulum)
   Genes: ISC1 [YER019W]
   Evidence: PMID 11006294, 18296751

78. IPS phospholipase C (r_0648), EC 3.1.4.-
   H2O + inositol-P-ceramide B' (C24) → 1D-myo-inositol 1-phosphate + ceramide-2' (C24) + 2 H+  (endoplasmic reticulum)
   Genes: ISC1 [YER019W]
   Evidence: PMID 11006294, 18296751

79. IPS phospholipase C (r_0649), EC 3.1.4.-
   H2O + inositol-P-ceramide B' (C26) → 1D-myo-inositol 1-phosphate + ceramide-2' (C26) + 2 H+  (endoplasmic reticulum)
   Genes: ISC1 [YER019W]
   Evidence: PMID 11006294, 18296751

80. IPS phospholipase C (r_0650), EC 3.1.4.-
   H2O + inositol-P-ceramide B (C24) → 1D-myo-inositol 1-phosphate + ceramide-2 (C24) + 2 H+  (endoplasmic reticulum)
   Genes: ISC1 [YER019W]
   Evidence: PMID 11006294, 18296751

81. IPS phospholipase C (r_0651), EC 3.1.4.-
   H2O + inositol-P-ceramide B (C26) → 1D-myo-inositol 1-phosphate + ceramide-2 (C26) + 2 H+  (endoplasmic reticulum)
   Genes: ISC1 [YER019W]
   Evidence: PMID 11006294, 18296751

82. IPS phospholipase C (r_0652), EC 3.1.4.-
   H2O + inositol-P-ceramide C (C24) → 1D-myo-inositol 1-phosphate + ceramide-3 (C24) + 2 H+  (endoplasmic reticulum)
   Genes: ISC1 [YER019W]
   Evidence: PMID 11006294, 18296751

83. IPS phospholipase C (r_0653), EC 3.1.4.-
   H2O + inositol-P-ceramide C (C26) → 1D-myo-inositol 1-phosphate + ceramide-3 (C26) + 2 H+  (endoplasmic reticulum)
   Genes: ISC1 [YER019W]
   Evidence: PMID 11006294, 18296751

84. IPS phospholipase C (r_0654), EC 3.1.4.-
   H2O + inositol-P-ceramide D (C24) → 1D-myo-inositol 1-phosphate + ceramide-4 (C24) + 2 H+  (endoplasmic reticulum)
   Genes: ISC1 [YER019W]
   Evidence: PMID 11006294, 18296751

85. IPS phospholipase C (r_0655), EC 3.1.4.-
   H2O + inositol-P-ceramide D (C26) → 1D-myo-inositol 1-phosphate + ceramide-4 (C26) + 2 H+  (endoplasmic reticulum)
   Genes: ISC1 [YER019W]
   Evidence: PMID 11006294, 18296751

86. serine palmitotransferase (r_0993), EC 2.3.1.50
   H+ + L-serine + palmitoyl-CoA → 3-ketosphinganine + CO2 + CoA  (endoplasmic reticulum)
   Genes: (LCB1 [YMR296C] and LCB2 [YDR062W]) or (LCB1 [YMR296C] and LCB2 [YDR062W] and TSC3 [YBR058C-A])
   Evidence: PMID 10713067, 18296751, 2066332, 8058731
   KEGG R01281; MetaNetX MNXR104347

87. 3-dehydrosphinganine reductase (r_0041), EC 1.1.1.102
   3-ketosphinganine + H+ + NADPH → NADP(+) + sphinganine  (endoplasmic reticulum)
   Genes: TSC10 [YBR265W]
   Evidence: PMID 18296751, 9804843
   KEGG R02978; MetaNetX MNXR94866

88. 2-Propyn-1-al:NAD+ oxidoreductase (r_4295), EC 1.2.1.3
   H2O + NAD + 2-Propynal ⇌ 2 H+ + NADH + Propynoate  (cytoplasm)
   Genes: HFD1 [YMR110C]
   KEGG R02940; MetaNetX MNXR107839